A KEGG organism pathway
Organism: Dialister hominis (Prokaryotes > Bacteria > other Bacillota > Dialister)
Projected from a reference pathway through KEGG orthologs, so not all of it need apply to this organism.

Reaction sequence 1:
Step 1: Acetyl-[acyl-carrier protein] + Malonyl-[acyl-carrier protein] => Acetoacetyl-[acp]. Acetyl-[acyl-carrier protein] + Malonyl-[acyl-carrier protein] <=> Acetoacetyl-[acp] + CO2 + Acyl-carrier protein (R04355, EC 2.3.1.179). Catalysed by 3-oxoacyl-[acyl-carrier-protein] synthase II: Dia5BBH33_07010.
Step 2: Acetoacetyl-[acp] => (3R)-3-Hydroxybutanoyl-[acyl-carrier protein]. (3R)-3-Hydroxybutanoyl-[acyl-carrier protein] + NADP+ <=> Acetoacetyl-[acp] + NADPH + H+ (R04533, EC 1.1.1.100). Catalysed by 3-oxoacyl-[acyl-carrier protein] reductase: Dia5BBH33_06990.
Step 3: (3R)-3-Hydroxybutanoyl-[acyl-carrier protein] => But-2-enoyl-[acyl-carrier protein]. (3R)-3-Hydroxybutanoyl-[acyl-carrier protein] <=> But-2-enoyl-[acyl-carrier protein] + H2O (R04428, EC 4.2.1.59). Catalysed by 3-hydroxyacyl-[acyl-carrier-protein] dehydratase: fabZ (Dia5BBH33_16970).
Step 4: But-2-enoyl-[acyl-carrier protein] => Butyryl-[acp]. Butyryl-[acp] + NAD+ <=> But-2-enoyl-[acyl-carrier protein] + NADH + H+ (R04429, EC 1.3.1.9). Catalysed by enoyl-[acyl-carrier protein] reductase II: Dia5BBH33_11050.
Step 5: Butyryl-[acp] + Malonyl-[acyl-carrier protein] => 3-Oxohexanoyl-[acp]. Butyryl-[acp] + Malonyl-[acyl-carrier protein] <=> 3-Oxohexanoyl-[acp] + CO2 + Acyl-carrier protein (R04952, EC 2.3.1.179). Catalysed by 3-oxoacyl-[acyl-carrier-protein] synthase II: Dia5BBH33_07010.
Step 6: 3-Oxohexanoyl-[acp] => (3R)-3-Hydroxyhexanoyl-[acyl-carrier protein]. (3R)-3-Hydroxyhexanoyl-[acyl-carrier protein] + NADP+ <=> 3-Oxohexanoyl-[acp] + NADPH + H+ (R04953, EC 1.1.1.100). Catalysed by 3-oxoacyl-[acyl-carrier protein] reductase: Dia5BBH33_06990.
Step 7: (3R)-3-Hydroxyhexanoyl-[acyl-carrier protein] => trans-Hex-2-enoyl-[acp]. (3R)-3-Hydroxyhexanoyl-[acyl-carrier protein] <=> trans-Hex-2-enoyl-[acp] + H2O (R04954, EC 4.2.1.59). Catalysed by 3-hydroxyacyl-[acyl-carrier-protein] dehydratase: fabZ.
Step 8: trans-Hex-2-enoyl-[acp] => Hexanoyl-[acp]. Hexanoyl-[acp] + NAD+ <=> trans-Hex-2-enoyl-[acp] + NADH + H+ (R04955, EC 1.3.1.9). Catalysed by enoyl-[acyl-carrier protein] reductase II: Dia5BBH33_11050.
Step 9: Hexanoyl-[acp] + Malonyl-[acyl-carrier protein] => 3-Oxooctanoyl-[acp]. Hexanoyl-[acp] + Malonyl-[acyl-carrier protein] <=> 3-Oxooctanoyl-[acp] + CO2 + Acyl-carrier protein (R04957, EC 2.3.1.179). Catalysed by 3-oxoacyl-[acyl-carrier-protein] synthase II: Dia5BBH33_07010.
Step 10: 3-Oxooctanoyl-[acp] => (3R)-3-Hydroxyoctanoyl-[acyl-carrier protein]. (3R)-3-Hydroxyoctanoyl-[acyl-carrier protein] + NADP+ <=> 3-Oxooctanoyl-[acp] + NADPH + H+ (R04536, EC 1.1.1.100). Catalysed by 3-oxoacyl-[acyl-carrier protein] reductase: Dia5BBH33_06990.
Step 11: (3R)-3-Hydroxyoctanoyl-[acyl-carrier protein] => trans-Oct-2-enoyl-[acp]. (3R)-3-Hydroxyoctanoyl-[acyl-carrier protein] <=> trans-Oct-2-enoyl-[acp] + H2O (R04537, EC 4.2.1.59). Catalysed by 3-hydroxyacyl-[acyl-carrier-protein] dehydratase: fabZ.
Step 12: trans-Oct-2-enoyl-[acp] => Octanoyl-[acp]. Octanoyl-[acp] + NAD+ <=> trans-Oct-2-enoyl-[acp] + NADH + H+ (R04958, EC 1.3.1.9). Catalysed by enoyl-[acyl-carrier protein] reductase II: Dia5BBH33_11050.
Step 13: Octanoyl-[acp] + Malonyl-[acyl-carrier protein] => 3-Oxodecanoyl-[acp]. Octanoyl-[acp] + Malonyl-[acyl-carrier protein] <=> 3-Oxodecanoyl-[acp] + CO2 + Acyl-carrier protein (R04960, EC 2.3.1.179). Catalysed by 3-oxoacyl-[acyl-carrier-protein] synthase II: Dia5BBH33_07010.
Step 14: 3-Oxodecanoyl-[acp] => (3R)-3-Hydroxydecanoyl-[acyl-carrier protein]. (3R)-3-Hydroxydecanoyl-[acyl-carrier protein] + NADP+ <=> 3-Oxodecanoyl-[acp] + NADPH (R04534, EC 1.1.1.100). Catalysed by 3-oxoacyl-[acyl-carrier protein] reductase: Dia5BBH33_06990.
Step 15: (3R)-3-Hydroxydecanoyl-[acyl-carrier protein] => trans-Dec-2-enoyl-[acp]. (3R)-3-Hydroxydecanoyl-[acyl-carrier protein] <=> trans-Dec-2-enoyl-[acp] + H2O (R04535, EC 4.2.1.59). Catalysed by 3-hydroxyacyl-[acyl-carrier-protein] dehydratase: fabZ.
Step 16: trans-Dec-2-enoyl-[acp] => Decanoyl-[acp]. Decanoyl-[acp] + NAD+ <=> trans-Dec-2-enoyl-[acp] + NADH + H+ (R04961, EC 1.3.1.9). Catalysed by enoyl-[acyl-carrier protein] reductase II: Dia5BBH33_11050.
Step 17: Decanoyl-[acp] + Malonyl-[acyl-carrier protein] => 3-Oxododecanoyl-[acp]. Decanoyl-[acp] + Malonyl-[acyl-carrier protein] <=> 3-Oxododecanoyl-[acp] + CO2 + Acyl-carrier protein (R04963, EC 2.3.1.179). Catalysed by 3-oxoacyl-[acyl-carrier-protein] synthase II: Dia5BBH33_07010.
Step 18: 3-Oxododecanoyl-[acp] => (3R)-3-Hydroxydodecanoyl-[acyl-carrier protein]. (3R)-3-Hydroxydodecanoyl-[acyl-carrier protein] + NADP+ <=> 3-Oxododecanoyl-[acp] + NADPH + H+ (R04964, EC 1.1.1.100). Catalysed by 3-oxoacyl-[acyl-carrier protein] reductase: Dia5BBH33_06990.
Step 19: (3R)-3-Hydroxydodecanoyl-[acyl-carrier protein] => trans-Dodec-2-enoyl-[acp]. (3R)-3-Hydroxydodecanoyl-[acyl-carrier protein] <=> trans-Dodec-2-enoyl-[acp] + H2O (R04965, EC 4.2.1.59). Catalysed by 3-hydroxyacyl-[acyl-carrier-protein] dehydratase: fabZ.
Step 20: trans-Dodec-2-enoyl-[acp] => Dodecanoyl-[acyl-carrier protein]. Dodecanoyl-[acyl-carrier protein] + NAD+ <=> trans-Dodec-2-enoyl-[acp] + NADH + H+ (R04724, EC 1.3.1.9). Catalysed by enoyl-[acyl-carrier protein] reductase II: Dia5BBH33_11050.
Step 21: Dodecanoyl-[acyl-carrier protein] + Malonyl-[acyl-carrier protein] => 3-Oxotetradecanoyl-[acp]. Dodecanoyl-[acyl-carrier protein] + Malonyl-[acyl-carrier protein] <=> 3-Oxotetradecanoyl-[acp] + CO2 + Acyl-carrier protein (R04726, EC 2.3.1.179). Catalysed by 3-oxoacyl-[acyl-carrier-protein] synthase II: Dia5BBH33_07010.
Step 22: 3-Oxotetradecanoyl-[acp] => (3R)-3-Hydroxytetradecanoyl-[acyl-carrier protein]. (3R)-3-Hydroxytetradecanoyl-[acyl-carrier protein] + NADP+ <=> 3-Oxotetradecanoyl-[acp] + NADPH + H+ (R04566, EC 1.1.1.100). Catalysed by 3-oxoacyl-[acyl-carrier protein] reductase: Dia5BBH33_06990.
Step 23: (3R)-3-Hydroxytetradecanoyl-[acyl-carrier protein] => trans-Tetradec-2-enoyl-[acp]. (3R)-3-Hydroxytetradecanoyl-[acyl-carrier protein] <=> trans-Tetradec-2-enoyl-[acp] + H2O (R04568, EC 4.2.1.59). Catalysed by 3-hydroxyacyl-[acyl-carrier-protein] dehydratase: fabZ.
Step 24: trans-Tetradec-2-enoyl-[acp] => Tetradecanoyl-[acp]. Tetradecanoyl-[acp] + NAD+ <=> trans-Tetradec-2-enoyl-[acp] + NADH + H+ (R04966, EC 1.3.1.9). Catalysed by enoyl-[acyl-carrier protein] reductase II: Dia5BBH33_11050.
Step 25: Tetradecanoyl-[acp] + Malonyl-[acyl-carrier protein] => 3-Oxohexadecanoyl-[acp]. Tetradecanoyl-[acp] + Malonyl-[acyl-carrier protein] <=> 3-Oxohexadecanoyl-[acp] + CO2 + Acyl-carrier protein (R04968, EC 2.3.1.179). Catalysed by 3-oxoacyl-[acyl-carrier-protein] synthase II: Dia5BBH33_07010.
Step 26: 3-Oxohexadecanoyl-[acp] => (3R)-3-Hydroxypalmitoyl-[acyl-carrier protein]. (3R)-3-Hydroxypalmitoyl-[acyl-carrier protein] + NADP+ <=> 3-Oxohexadecanoyl-[acp] + NADPH + H+ (R04543, EC 1.1.1.100). Catalysed by 3-oxoacyl-[acyl-carrier protein] reductase: Dia5BBH33_06990.
Step 27: (3R)-3-Hydroxypalmitoyl-[acyl-carrier protein] => trans-Hexadec-2-enoyl-[acp]. (3R)-3-Hydroxypalmitoyl-[acyl-carrier protein] <=> trans-Hexadec-2-enoyl-[acp] + H2O (R04544, EC 4.2.1.59). Catalysed by 3-hydroxyacyl-[acyl-carrier-protein] dehydratase: fabZ.
Step 28: trans-Hexadec-2-enoyl-[acp] => Hexadecanoyl-[acp]. Hexadecanoyl-[acp] + NAD+ <=> trans-Hexadec-2-enoyl-[acp] + NADH + H+ (R04969, EC 1.3.1.9). Catalysed by enoyl-[acyl-carrier protein] reductase II: Dia5BBH33_11050.

Reaction sequence 2 (genes listed for only part of it):
Step 1: Acetyl-CoA => Malonyl-CoA. Reaction R00742. No gene is listed for this step.
Step 2: Malonyl-CoA => Malonyl-[acyl-carrier protein]. Malonyl-CoA + Acyl-carrier protein <=> CoA + Malonyl-[acyl-carrier protein] (R01626, EC 2.3.1.39). Catalysed by [acyl-carrier-protein] S-malonyltransferase: fabD (Dia5BBH33_06980).
Step 3: From the substrate of step 1: Acetyl-CoA => Acetyl-[acyl-carrier protein]. Reaction R01624. No gene is listed for this step.
Step 4: Acetyl-[acyl-carrier protein] + Malonyl-[acyl-carrier protein] => Acetoacetyl-[acp]. Reaction R04355 (Dia5BBH33_07010), as in step 1 of reaction sequence 1.
  Alternative to steps 3-4: Acetyl-CoA + Malonyl-[acyl-carrier protein] => Acetoacetyl-[acp]. Acetyl-CoA + Malonyl-[acyl-carrier protein] <=> Acetoacetyl-[acp] + CoA + CO2 (R10707, EC 2.3.1.180). Catalysed by 3-oxoacyl-[acyl-carrier-protein] synthase III: fabH (Dia5BBH33_06970).

Further reactions:
  3-Oxohexanoyl-CoA <=> Butanoyl-CoA + Acetyl-CoA. Acetyl-CoA + Butanoyl-CoA <=> CoA + 3-Oxohexanoyl-CoA (R01177, EC 2.3.1.9). Catalysed by acetyl-CoA C-acetyltransferase: Dia5BBH33_05380.
  Acetoacetyl-CoA <=> Acetyl-CoA. 2 Acetyl-CoA <=> CoA + Acetoacetyl-CoA (R00238, EC 2.3.1.9). Catalysed by acetyl-CoA C-acetyltransferase: Dia5BBH33_05380.
  Hexadecanoic acid => Palmitoyl-CoA. ATP + Hexadecanoic acid + CoA <=> AMP + Palmitoyl-CoA + Diphosphate (R01280, EC 6.2.1.3). Catalysed by long-chain-fatty-acid---CoA ligase: Dia5BBH33_05390, Dia5BBH33_17900, Dia5BBH33_21040.
  Hexadecanoyl-[acp] => 3-Oxostearoyl-[acp]. Hexadecanoyl-[acp] + Malonyl-[acyl-carrier protein] <=> 3-Oxostearoyl-[acp] + Acyl-carrier protein + CO2 (R07762, EC 2.3.1.179). Catalysed by 3-oxoacyl-[acyl-carrier-protein] synthase II: Dia5BBH33_07010.
  3-Oxostearoyl-[acp] => (3R)-3-Hydroxyoctadecanoyl-[acyl-carrier protein]. 3-Oxostearoyl-[acp] + NADPH + H+ <=> (3R)-3-Hydroxyoctadecanoyl-[acyl-carrier protein] + NADP+ (R07763, EC 1.1.1.100). Catalysed by 3-oxoacyl-[acyl-carrier protein] reductase: Dia5BBH33_06990.
  (3R)-3-Hydroxyoctadecanoyl-[acyl-carrier protein] => (2E)-Octadecenoyl-[acp]. (3R)-3-Hydroxyoctadecanoyl-[acyl-carrier protein] <=> (2E)-Octadecenoyl-[acp] + H2O (R07764, EC 2.3.1.-, 4.2.1.-). Catalysed by 3-hydroxyacyl-[acyl-carrier-protein] dehydratase: fabZ.
  (2E)-Octadecenoyl-[acp] => Octadecanoyl-[acyl-carrier protein]. (2E)-Octadecenoyl-[acp] + NADH + H+ <=> Octadecanoyl-[acyl-carrier protein] + NAD+ (R07765, EC 1.3.1.9). Catalysed by enoyl-[acyl-carrier protein] reductase II: Dia5BBH33_11050.

Name of this pathway: Fatty acid metabolism - Dialister hominis
KEGG pathway dho01212
Class: Pathway map

Modules complete in this genome:
  beta-Oxidation, acyl-CoA synthesis (M00086)
  Fatty acid biosynthesis, elongation (M00083)
